One subsystem of Model Exported from COBRA Toolbox (emilpaulitz/PCM), a genome-scale metabolic model of an organism or community that the file does not name: 4 reactions and 2 genes.

- 2 H+, proton + Chorismate + 2.85024 prot_Q9M9V6 → Isochorismate in the chloroplast. chorismate hydroxymutase (EC 5.4.4.2), encoded by At1g18870.
- Isochorismate + 9.62747 prot_Q9M9V6 → 2 H+, proton + Chorismate in the chloroplast. chorismate hydroxymutase (reversible) (EC 5.4.4.2), encoded by At1g18870.
- 2 H+, proton + Chorismate + 2.85887 prot_Q9S7H8 → Isochorismate in the chloroplast. chorismate hydroxymutase (EC 5.4.4.2), encoded by At1g74710.
- Isochorismate + 9.65664 prot_Q9S7H8 → 2 H+, proton + Chorismate in the chloroplast. chorismate hydroxymutase (reversible) (EC 5.4.4.2), encoded by At1g74710.

Subsystem: MetaCyc:salicylate biosynthesis II